AGORA2 Staphylococcus aureus subsp aureus TW20: Fructose and mannose metabolism
Organism: Staphylococcus aureus subsp aureus TW20
6 reactions and 6 genes.

1. D-Fructose 1-Phosphate D-Glyceraldehyde-3-Phosphate-Lyase (FBA2), EC 4.1.2.13
   D-Fructose 1-phosphate ⇌ Dihydroxyacetone phosphate + D-Glyceraldehyde  (cytosol)
   Genes: SATW20_RS12355

2. Hexokinase (D-Mannose:ATP) (HEX4), EC 2.7.1.1, 2.7.1.7
   ATP + D-Mannose → ADP + H+ + D-Mannose 6-phosphate  (cytosol)

3. Mannose-6-Phosphate Isomerase (MAN6PI), EC 5.3.1.8
   D-Mannose 6-phosphate ⇌ D-Fructose 6-phosphate  (cytosol)
   Genes: SATW20_RS15310 or SATW20_RS12455

4. mannitol-1-phosphate 5-dehydrogenase (M1PD), EC 1.1.1.17
   D-Mannitol 1-phosphate + NAD+ ⇌ D-Fructose 6-phosphate + H+ + NADH  (cytosol)
   Genes: SATW20_RS12530

5. Phosphomannomutase (PMANM), EC 5.4.2.8
   D-Mannose 1-phosphate ⇌ D-Mannose 6-phosphate  (cytosol)
   Genes: SATW20_RS14360

6. Hexokinase (D-Fructose:ATP) (HEX7), EC 2.7.1.1, 2.7.1.4
   ATP + D-Fructose → ADP + D-Fructose 6-phosphate + H+  (cytosol)
   Genes: SATW20_RS11140